Path2Models BMID000000141149: Reactions with no subsystem (part 4 of 4)
Organism: Streptococcus pyogenes serotype M3 (strain ATCC BAA-595 / MGAS315)
499 reactions and 255 genes.

371. Glycerophosphodiester glycerophosphohydrolase (MNXR59196_i), EC 3.1.4.46
   H2O + glycerol 1-phosphodiester <-> H(+) + sn-glycerol 3-phosphate(2-) + a primary alcohol  (intracellular)
   Genes: MetaCyc_GJDL_624_MONOMER
   KEGG R00857

372. MNXR63889_i
   H(+) + ADP + 3-(3-sn-phosphatidyl)-sn-glycerol 1-phosphate <-> ATP + sn-glycerol 3-phosphate(2-)  (intracellular)
   Genes: MetaCyc_GJDL_549_MONOMER

373. MNXR63856_i
   sn-glycerol 1-phosphate(2-) + a diacylglycerol prolipoprotein <-> a prolipoprotein + sn-glycerol 3-phosphate(2-)  (intracellular)
   Genes: MetaCyc_GJDL_469_MONOMER

374. RXN-13805
   hexadecanedioyl-CoA: C37H60N7O19P3S + sn-glycerol 3-phosphate(2-) <-> CoA + 1-C16:0-DCA-2-LPA: C19H35O9P  (intracellular)
   Genes: MetaCyc_GJDL_51_MONOMER or MetaCyc_GJDL_681_MONOMER

375. MNXR62631_i, EC 3.1.1.3
   H2O + a dietary all-trans-retinyl ester <-> oleate + all-trans-retinol  (intracellular)
   Genes: MetaCyc_GJDL_719_MONOMER

376. MNXR62758_i, EC 2.7.7.63
   AMP + a [glycine-cleavage complex H protein] N6-lipoyl-L-lysine <-> an apo glycine-cleavage complex H protein + lipoyl-AMP(1-)  (intracellular)
   Genes: MetaCyc_GJDL_727_MONOMER or MetaCyc_GJDL_915_MONOMER

377. MNXR63595_i, EC 2.7.7.63
   AMP + a [lipoyl-carrier protein] N6-lipoyl-L-lysine <-> lipoyl-AMP(1-) + lipoylprotein  (intracellular)
   Genes: MetaCyc_GJDL_727_MONOMER or MetaCyc_GJDL_915_MONOMER

378. MNXR24137_i, EC 3.2.2.27
   uracil + an AP(apurinic or apyrimidinic) site created by glycosylic bond cleavage <-> a DNA with uracil  (intracellular)
   Genes: MetaCyc_GJDL_679_MONOMER

379. ATP:3'-dephospho-CoA 5-triphosphoribosyltransferase (MNXR55961_i), EC 2.7.8.25
   adenine + 2'-(5''-triphosphoribosyl)-3'-dephospho-CoA <-> ATP + 3'-dephospho-CoA(2-)  (intracellular)
   Genes: MetaCyc_GJDL_887_MONOMER
   KEGG R09675

380. MNXR21667_i, EC 2.4.2.1
   5'-chloro-5'-deoxyadenosine + phosphate <-> 5-chloro-5-deoxyribose 1-phosphate + adenine  (intracellular)
   Genes: MetaCyc_GJDL_670_MONOMER or MetaCyc_GJDL_669_MONOMER

381. MNXR21687_i, EC 2.4.2.1
   5'-deoxy-5'-fluoroadenosine + phosphate <-> 5-fluoro-5-deoxy-D-ribose-1-phosphate + adenine  (intracellular)
   Genes: MetaCyc_GJDL_670_MONOMER or MetaCyc_GJDL_669_MONOMER

382. MNXR21031_i
   (5-hydroxyindol-3-yl)acetaldehyde + L-cysteine zwitterion <-> 5-hydroxyindole thiazolidine carboxylate + H2O  (intracellular)

383. MNXR24139_i, EC 3.2.2.23
   an AP(apurinic or apyrimidinic) site created by glycosylic bond cleavage <-> a damaged DNA (purine or pyrimidine)  (intracellular)
   Genes: MetaCyc_GJDL_403_MONOMER

384. MNXR21330_i, EC 4.2.1.17
   H2O + 4-coumaroyl-CoA <-> 3-(4-hydroxyphenyl)-3-hydroxy-propionyl-CoA  (intracellular)
   Genes: MetaCyc_GJDL_1604_MONOMER

385. MNXR20333_i, EC 4.2.1.17, 4.2.1.74
   H2O + a trans-2-enoyl-CoA <-> a (3S)-3-hydroxyacyl-CoA  (intracellular)
   Genes: MetaCyc_GJDL_1604_MONOMER

386. MNXR63976_i, EC 3.2.1.86
   H2O + methyl β-D-glucoside 6-phosphate <-> methanol + beta-D-glucose 6-phosphate(2-)  (intracellular)
   Genes: MetaCyc_GJDL_461_MONOMER

387. MNXR61839_i, EC 3.2.1.86
   H2O + 6-phosphonato-beta-D-glucosyl-(1->4)-D-glucose(2-) <-> beta-D-glucose + beta-D-glucose 6-phosphate(2-)  (intracellular)
   Genes: MetaCyc_GJDL_461_MONOMER

388. MNXR19791_i, EC 3.2.1.74
   beta-D-glucose + a 1,4-β-D-glucan <-> a 1,4-β-D-glucan  (intracellular)
   Genes: MetaCyc_GJDL_1069_MONOMER or MetaCyc_GJDL_1356_MONOMER

389. MNXR63104_i, EC 3.2.1.21
   H2O + neolinustatin <-> beta-D-glucose + lotaustralin  (intracellular)
   Genes: MetaCyc_GJDL_1069_MONOMER or MetaCyc_GJDL_1356_MONOMER

390. MNXR23025_i, EC 3.2.1.21
   H2O + cis-beta-D-glucosyl-2-hydroxycinnamate <-> beta-D-glucose + cis-2-coumarate  (intracellular)
   Genes: MetaCyc_GJDL_1069_MONOMER or MetaCyc_GJDL_1356_MONOMER

391. cellobiose glucohydrolase (MNXR10073_i), EC 3.2.1.108, 3.2.1.21, 3.2.1.74
   2 beta-D-glucose <-> beta-cellobiose + H2O  (intracellular)
   Genes: MetaCyc_GJDL_1069_MONOMER or MetaCyc_GJDL_1356_MONOMER
   KEGG R06092

392. MNXR63102_i, EC 3.2.1.21
   H2O + (R)-4-hydroxymandelonitrile beta-D-glucoside <-> beta-D-glucose + hydrogen cyanide + 4-hydroxybenzaldehyde  (intracellular)
   Genes: MetaCyc_GJDL_1069_MONOMER or MetaCyc_GJDL_1356_MONOMER

393. MNXR63103_i, EC 3.2.1.21
   H2O + linustatin <-> beta-D-glucose + linamarin  (intracellular)
   Genes: MetaCyc_GJDL_1069_MONOMER or MetaCyc_GJDL_1356_MONOMER

394. MNXR49061_i, EC 3.2.1.21
   beta-D-glucose + a non glucosylated glucose acceptor <-> beta-D-glucoside + H2O  (intracellular)
   Genes: MetaCyc_GJDL_1069_MONOMER or MetaCyc_GJDL_1356_MONOMER

395. 3-Ketolactose galactohydrolase (MNXR59713_i), EC 3.2.1.23
   H2O + 3'-ketolactose <-> beta-D-glucose + 3-keto-beta-D-galactose  (intracellular)
   Genes: MetaCyc_GJDL_1348_MONOMER
   KEGG R04783, R06144

396. MNXR61892_i, EC 3.2.1.108, 3.2.1.23
   H2O + alpha-lactose <-> beta-D-glucose + beta-D-galactose  (intracellular)
   Genes: MetaCyc_GJDL_1348_MONOMER

397. MNXR39733_i
   beta-D-glucose + alpha-maltoheptaose <-> alpha-maltohexaose + beta-maltose  (intracellular)
   Genes: MetaCyc_GJDL_1043_MONOMER

398. MNXR39730_i, EC 2.4.1.25
   beta-D-glucose + alpha-maltotetraose <-> alpha-maltotriose + beta-maltose  (intracellular)
   Genes: MetaCyc_GJDL_1043_MONOMER

399. MNXR62566_i, EC 2.4.1.25
   linear maltodextrin + alpha-D-glucose <-> linear maltodextrin + beta-maltose  (intracellular)
   Genes: MetaCyc_GJDL_1043_MONOMER

400. 1,4-alpha-D-Glucan:orthophosphate alpha-D-glucosyltransferase (MNXR59286_i), EC 2.4.1.1
   linear maltodextrin + phosphate <-> linear maltodextrin + alpha-D-glucose 1-phosphate(2-)  (intracellular)
   Genes: MetaCyc_GJDL_468_MONOMER or MetaCyc_GJDL_1085_MONOMER
   KEGG R01821, R06050

401. MNXR37313_i
   beta-D-glucose 1-phosphate(2-) <-> alpha-D-glucose 1-phosphate(2-)  (intracellular)

402. MNXR63885_i, EC 2.4.1.1
   phosphate + alpha-D-glucose <-> alpha-D-glucose 1-phosphate(2-) + alpha-D-glucose  (intracellular)
   Genes: MetaCyc_GJDL_468_MONOMER or MetaCyc_GJDL_1085_MONOMER

403. MNXR22483_i, EC 2.4.1.25
   a long-linear glucan + alpha-D-glucose <-> a short glucan  (intracellular)
   Genes: MetaCyc_GJDL_1043_MONOMER

404. MNXR39720_i, EC 3.2.1.20
   H2O + alpha-maltotriose <-> beta-maltose + alpha-D-glucose  (intracellular)

405. MNXR37145_i, EC 2.4.1.1
   alpha-maltotetraose + alpha-D-glucose 1-phosphate(2-) <-> glycogen + phosphate  (intracellular)
   Genes: MetaCyc_GJDL_468_MONOMER or MetaCyc_GJDL_1085_MONOMER

406. MNXR61973_i, EC 2.4.1.1
   limit dextrin + alpha-D-glucose 1-phosphate(2-) <-> glycogen + phosphate  (intracellular)
   Genes: MetaCyc_GJDL_468_MONOMER or MetaCyc_GJDL_1085_MONOMER

407. MNXR39737_i, EC 2.4.1.1
   alpha-maltotriose + alpha-D-glucose 1-phosphate(2-) <-> alpha-maltotetraose + phosphate  (intracellular)
   Genes: MetaCyc_GJDL_468_MONOMER or MetaCyc_GJDL_1085_MONOMER

408. MNXR63884_i, EC 3.2.1.33
   H2O + limit dextrin <-> alpha-maltotetraose + a debranched limit dextrin  (intracellular)
   Genes: MetaCyc_GJDL_1776_MONOMER

409. MNXR37839_i, EC 2.4.1.1
   alpha-D-glucose 1-phosphate(2-) <-> a debranched limit dextrin + phosphate  (intracellular)
   Genes: MetaCyc_GJDL_468_MONOMER or MetaCyc_GJDL_1085_MONOMER

410. MNXR19762_i, EC 3.2.1.33
   beta-D-glucose + a debranched limit dextrin <-> a limit dextrin with short branches + H2O  (intracellular)

411. MNXR63669_i, EC 2.4.1.25
   limit dextrin <-> a limit dextrin with short branches  (intracellular)
   Genes: MetaCyc_GJDL_1043_MONOMER

412. MNXR37560_i, EC 2.4.1.1
   a linear malto-oligosaccharide + phosphate <-> a linear malto-oligosaccharide + alpha-D-glucose 1-phosphate(2-)  (intracellular)
   Genes: MetaCyc_GJDL_468_MONOMER or MetaCyc_GJDL_1085_MONOMER

413. MNXR37629_i, EC 2.4.1.1
   a long-linear glucan + phosphate <-> a long-linear glucan + alpha-D-glucose 1-phosphate(2-)  (intracellular)
   Genes: MetaCyc_GJDL_468_MONOMER or MetaCyc_GJDL_1085_MONOMER

414. MNXR22479_i, EC 3.2.1.41
   a large-branched glucan + H2O <-> a long-linear glucan  (intracellular)
   Genes: MetaCyc_GJDL_1776_MONOMER

415. MNXR62592_i, EC 2.4.1.25
   alpha-maltotriose + glucan <-> D-glucopyranose + glucan  (intracellular)
   Genes: MetaCyc_GJDL_1043_MONOMER

416. MNXR59098_i, EC 3.2.1.135, 3.2.1.41, 3.2.1.54
   H2O + pullulans <-> alpha-maltotriose  (intracellular)
   Genes: MetaCyc_GJDL_1776_MONOMER

417. MNXR22117_i, EC 3.2.1.23
   H2O + XLXG xyloglucan oligosaccharide <-> beta-D-galactose + XXXG xyloglucan oligosaccharide  (intracellular)
   Genes: MetaCyc_GJDL_1348_MONOMER

418. MNXR22118_i, EC 3.2.1.23
   2 H2O + XLLG xyloglucan oligosaccharide <-> 2 beta-D-galactose + XXXG xyloglucan oligosaccharide  (intracellular)
   Genes: MetaCyc_GJDL_1348_MONOMER

419. MNXR22116_i, EC 3.2.1.23
   H2O + XXLG xyloglucan oligosaccharide <-> beta-D-galactose + XXXG xyloglucan oligosaccharide  (intracellular)
   Genes: MetaCyc_GJDL_1348_MONOMER

420. MNXR61701_i, EC 3.2.1.23
   H2O + a beta-D-galactoside <-> beta-D-galactose + a non galactosylated galactose acceptor  (intracellular)
   Genes: MetaCyc_GJDL_1348_MONOMER

421. MNXR8754_i, EC 5.1.3.3, 5.1.3.-
   beta-D-galactose <-> alpha-D-galactose  (intracellular)

422. MNXR20373_i, EC 2.7.1.6
   H(+) + alpha-D-galactose 1-phosphate(2-) + ADP <-> ATP + alpha-D-galactose  (intracellular)

423. MNXR19759_i, EC 3.2.1.26
   beta-D-fructofuranose + beta-D-glucose 6-phosphate(2-) <-> sucrose 6(F)-phosphate(2-) + H2O  (intracellular)
   Genes: MetaCyc_GJDL_1645_MONOMER

424. MNXR22956_i, EC 4.2.1.17
   a cis-2-enoyl-CoA + H2O <-> a (3R)-3-hydroxyacyl-CoA  (intracellular)
   Genes: MetaCyc_GJDL_1604_MONOMER

425. MNXR61542_i, EC 2.4.1.157
   H(+) + a 3-D-glucosyl-1,2-diacylglycerol + UDP <-> UDP-D-glucose(2-) + 1,2-diacyl-sn-glycerol  (intracellular)
   Genes: MetaCyc_GJDL_420_MONOMER

426. MNXR23438_i
   H2O + 7H-purine <-> 2 H(+) + 8-hydroxypurine  (intracellular)

427. MNXR23439_i
   H2O + 8-hydroxypurine <-> 6,8-dihydroxypurine  (intracellular)

428. MNXR23436_i
   H2O + hypoxanthine <-> 6,8-dihydroxypurine  (intracellular)

429. MNXR63612_i
   H2O + 6,8-dihydroxypurine <-> 4 H(+) + urate  (intracellular)

430. MNXR63914_i, EC 3.2.1.-
   alpha-lactose <-> beta-(1->6)-galactobiose  (intracellular)
   Genes: MetaCyc_GJDL_1348_MONOMER

431. MNXR36979_i, EC 5.1.3.9
   N-acyl-D-glucosamine 6-phosphate <-> an N-acyl-D-mannosamine 6-phosphate  (intracellular)
   Genes: MetaCyc_GJDL_229_MONOMER

432. MNXR61929_i, EC 4.1.99.3
   cyclobutadipyrimidine <-> DNA-Adjacent-Pyrimidines  (intracellular)
   Genes: MetaCyc_GJDL_1221_MONOMER

433. MNXR24206_i, EC 2.7.7.-
   an insertion sequence element IS30 <-> an insertion sequence IS30 with integrated transposon  (intracellular)
   Genes: MetaCyc_GJDL_453_MONOMER or MetaCyc_GJDL_454_MONOMER or MetaCyc_GJDL_1074_MONOMER or MetaCyc_GJDL_1079_MONOMER or MetaCyc_GJDL_1114_MONOMER or MetaCyc_GJDL_1115_MONOMER or MetaCyc_GJDL_1116_MONOMER or MetaCyc_GJDL_1948_MONOMER

434. MNXR5047_i, EC 3.1.3.2
   H2O + thiamine(1+) monophosphate(2-) <-> thiamine(1+) + phosphate  (intracellular)
   Genes: MetaCyc_GJDL_1700_MONOMER or MetaCyc_GJDL_834_MONOMER

435. MNXR62124_i
   (S)-4,5-dihydroxypentane-2,3-dione <-> (2R,4S)-2-methyl-2,4-dihydroxydihydrofuran-3-one  (intracellular)

436. MNXR62125_i
   H2O + (2R,4S)-2-methyl-2,4-dihydroxydihydrofuran-3-one <-> (2R,4S)-2-methyltetrahydrofuran-2,3,3,4-tetrol  (intracellular)

437. MNXR63871_i
   ADP + single-stranded DNA + phosphate <-> a supercoiled duplex DNA + ATP  (intracellular)
   Genes: MetaCyc_GJDL_515_MONOMER or MetaCyc_GJDL_1406_MONOMER or MetaCyc_GJDL_1514_MONOMER or MetaCyc_GJDL_1516_MONOMER or MetaCyc_GJDL_1626_MONOMER or MetaCyc_GJDL_1919_MONOMER

438. MNXR24194_i, EC 5.99.1.-
   a DNA segment <-> a DNA segment in reverse orientation  (intracellular)
   Genes: MetaCyc_GJDL_765_MONOMER or MetaCyc_GJDL_1196_MONOMER or MetaCyc_GJDL_1884_MONOMER

439. MNXR19655_i, EC 3.1.22.4
   DNA combined with exogenous DNA to form a recombinational junction <-> resolution of recombinational junction formation of two intact strands  (intracellular)
   Genes: MetaCyc_GJDL_66_MONOMER

440. MNXR63326_i
   H2O + 1D-myo-inositol (2) monophosphate <-> myo-inositol + phosphate  (intracellular)

441. MNXR62244_i, EC 3.1.3.25
   myo-inositol + phosphate <-> 1D-myo-inositol (5)-monophosphate + H2O  (intracellular)
   Genes: MetaCyc_GJDL_944_MONOMER

442. MNXR58022_i, EC 3.1.3.25
   H2O + 1D-myo-inositol 6-phosphate(2-) <-> myo-inositol + phosphate  (intracellular)
   Genes: MetaCyc_GJDL_944_MONOMER

443. MNXR37344_i, EC 3.1.3.25
   H2O + myo-inositol monophosphate <-> myo-inositol + phosphate  (intracellular)
   Genes: MetaCyc_GJDL_944_MONOMER

444. MNXR61653_i, EC 3.1.26.11
   H2O + a tRNA precursor <-> mature tRNA + a single-stranded oligoribonucleotide  (intracellular)
   Genes: MetaCyc_GJDL_698_MONOMER

445. MNXR9193_i, EC 5.4.99.28
   a tRNA pseudouridine32 <-> a tRNA uridine32  (intracellular)
   Genes: MetaCyc_GJDL_325_MONOMER or MetaCyc_GJDL_615_MONOMER or MetaCyc_GJDL_847_MONOMER or MetaCyc_GJDL_1844_MONOMER

446. MNXR9197_i, EC 5.4.99.20
   a 23S rRNA pseudouridine2457 <-> a 23S rRNA uridine2457  (intracellular)
   Genes: MetaCyc_GJDL_325_MONOMER or MetaCyc_GJDL_615_MONOMER or MetaCyc_GJDL_847_MONOMER or MetaCyc_GJDL_1844_MONOMER

447. MNXR62606_i, EC 3.1.1.29
   H2O + Asn-tRNA(Asn) <-> 2 H(+) + L-asparagine zwitterion + tRNA(Asn)  (intracellular)
   Genes: MetaCyc_GJDL_5_MONOMER

448. MNXR9199_i, EC 5.4.99.22
   a pseudouridine2605 in 23S rRNA <-> a 23S rRNA uridine2605  (intracellular)
   Genes: MetaCyc_GJDL_325_MONOMER or MetaCyc_GJDL_615_MONOMER or MetaCyc_GJDL_847_MONOMER or MetaCyc_GJDL_1844_MONOMER

449. MNXR21745_i, EC 5.4.99.24
   a 23S rRNA pseudouridine955/2504/2580 <-> a 23S rRNA uridine955/2504/2580  (intracellular)
   Genes: MetaCyc_GJDL_325_MONOMER or MetaCyc_GJDL_615_MONOMER or MetaCyc_GJDL_847_MONOMER or MetaCyc_GJDL_1844_MONOMER

450. MNXR61873_i, EC 3.1.1.29
   H2O + N-substituted aminoacyl-tRNA <-> an N-substituted amino acid + polynucleotide  (intracellular)
   Genes: MetaCyc_GJDL_5_MONOMER

451. MNXR63853_i
   polynucleotide <-> tRNA containing 5,6-dihydrouridine  (intracellular)
   Genes: MetaCyc_GJDL_145_MONOMER

452. MNXR9198_i, EC 5.4.99.21
   a 23S rRNA pseudouridine2604 <-> a uridine2604 in 23S rRNA  (intracellular)
   Genes: MetaCyc_GJDL_325_MONOMER or MetaCyc_GJDL_615_MONOMER or MetaCyc_GJDL_847_MONOMER or MetaCyc_GJDL_1844_MONOMER

453. MNXR21744_i, EC 5.4.99.23
   a 23S rRNA pseudouridine1911/1915/1917 <-> a 23S rRNA uridine1911/1915/1917  (intracellular)
   Genes: MetaCyc_GJDL_325_MONOMER or MetaCyc_GJDL_615_MONOMER or MetaCyc_GJDL_847_MONOMER or MetaCyc_GJDL_1844_MONOMER

454. MNXR63160_i, EC 3.4.11.2
   H2O + 4-hydroxy-2-nonenal-[Cys-Gly] conjugate <-> glycine + 4-hydroxy-2-nonenal-[L-Cys] conjugate  (intracellular)
   Genes: MetaCyc_GJDL_936_MONOMER

455. MNXR36124_i, EC 3.4.11.2
   S-alkyl-L-cysteine + glycine <-> a [Cys-Gly]-S-conjugate + H2O  (intracellular)
   Genes: MetaCyc_GJDL_936_MONOMER

456. MNXR19579_i, EC 2.7.13.3
   H(+) + a protein N-phospho-L-histidine + ADP <-> ATP + a [protein]-L-histidine  (intracellular)
   Genes: MetaCyc_GJDL_221_MONOMER or MetaCyc_GJDL_222_MONOMER or MetaCyc_GJDL_223_MONOMER or MetaCyc_GJDL_1815_MONOMER

457. MNXR19870_i, EC 3.4.21.110
   a C5a anaphylatoxin <-> a cleaved C5a anaphylatoxin (inactivated)  (intracellular)
   Genes: MetaCyc_GJDL_1809_MONOMER

458. MNXR2316_i, EC 6.3.3.2
   (6R)-5,10-methenyltetrahydrofolate + ADP + phosphate <-> (6S)-5-formyltetrahydrofolate(2-) + ATP  (intracellular)

459. MNXR20567_i, EC 2.7.1.59
   H(+) + N-acetyl-D-glucosamine 6-phosphate + ADP <-> N-acetyl-beta-D-glucosamine + ATP  (intracellular)
   Genes: MetaCyc_GJDL_1242_MONOMER

460. MNXR61838_i, EC 5.99.1.3
   ATP + double-stranded DNA <-> a negatively supercoiled DNA + ADP + phosphate  (intracellular)
   Genes: MetaCyc_GJDL_533_MONOMER or MetaCyc_GJDL_871_MONOMER

461. MNXR20040_i, EC 5.99.1.2
   a negatively supercoiled DNA <-> a relaxed DNA  (intracellular)
   Genes: MetaCyc_GJDL_682_MONOMER or MetaCyc_GJDL_683_MONOMER or MetaCyc_GJDL_881_MONOMER

462. MNXR38077_i, EC 2.7.1.101
   H(+) + ADP + D-tagatofuranose 6-phosphate(2-) <-> ATP + keto-D-tagatose  (intracellular)
   Genes: MetaCyc_GJDL_1557_MONOMER or MetaCyc_GJDL_1739_MONOMER

463. MNXR20666_i, EC 3.1.3.48
   H2O + a protein-L-tyrosine phosphate <-> a [protein]-L-tyrosine + phosphate  (intracellular)
   Genes: MetaCyc_GJDL_67_MONOMER

464. MNXR55552_i, EC 2.7.6.5
   H(+) + guanosine 3',5'-bis(diphosphate) + AMP <-> ATP + GDP(2-)  (intracellular)
   Genes: MetaCyc_GJDL_650_MONOMER or MetaCyc_GJDL_845_MONOMER

465. MNXR63988_i, EC 1.17.4.-
   H2O + dGDP + an oxidized NrdH glutaredoxin-like protein <-> GDP(2-) + a reduced NrdH glutaredoxin-like protein  (intracellular)

466. MNXR63987_i, EC 1.17.4.-
   H2O + dADP + an oxidized NrdH glutaredoxin-like protein <-> ADP + a reduced NrdH glutaredoxin-like protein  (intracellular)

467. MNXR62119_i, EC 1.17.4.-
   CDP + an oxidized NrdH glutaredoxin-like protein <-> H2O + dCDP + a reduced NrdH glutaredoxin-like protein  (intracellular)

468. MNXR63986_i, EC 1.17.4.-
   UDP + a reduced NrdH glutaredoxin-like protein <-> H2O + dUDP + an oxidized NrdH glutaredoxin-like protein  (intracellular)

469. MNXR20037_i, EC 5.3.3.14
   a cis-Δ3-decenoyl-[acp] <-> a trans-Δ2-decenoyl-[acp]  (intracellular)

470. MNXR62226_i, EC 4.1.2.25
   glycolaldehyde + 2-amino-6-(hydroxymethyl)-7,8-dihydropteridin-4-ol <-> 7,8-dihydromonapterin  (intracellular)
   Genes: MetaCyc_GJDL_822_MONOMER

471. MNXR63859_i, EC 3.1.11.5
   double-stranded DNA <-> a 5'-phosphooligonucleotide  (intracellular)
   Genes: MetaCyc_GJDL_1668_MONOMER

472. 1,2-diacyl-sn-glycerol-3-diphosphate phosphohydrolase (MNXR8852_i), EC 3.1.3.81
   H2O + 1,2-diacyl-sn-glycerol 3-diphosphate <-> H(+) + a 1,2-diacylglycerol-3-phosphate + phosphate  (intracellular)
   Genes: MetaCyc_GJDL_1662_MONOMER
   KEGG R09644

473. MNXR63934_i, EC 1.3.5.3
   protoporphyrinogen(2-) + 3 a menaquinone <-> 3 a menaquinol + Protoporphyrin  (intracellular)

474. MNXR52112_i, EC 1.3.5.4
   succinate(2-) + a menaquinone <-> a menaquinol + fumarate(2-)  (intracellular)

475. MNXR61981_i, EC 4.2.2.1
   hyaluronate <-> 4-deoxy-beta-D-gluc-4-enuronosyl-(1->3)-N-acetyl-D-galactosamine  (intracellular)
   Genes: MetaCyc_GJDL_726_MONOMER

476. MNXR20028_i, EC 4.2.99.18
   a 3'-terminal unsaturated sugar + a 5'-phosphopolynucleotide <-> a DNA containing abasic site  (intracellular)
   Genes: MetaCyc_GJDL_703_MONOMER

477. MNXR49336_i, EC 5.2.1.8
   peptidylproline (ω = 180) <-> peptidylproline (ω = 0)  (intracellular)
   Genes: MetaCyc_GJDL_377_MONOMER or MetaCyc_GJDL_1439_MONOMER or MetaCyc_GJDL_1121_MONOMER or MetaCyc_GJDL_1823_MONOMER

478. MNXR24228_i, EC 3.5.1.28
   GlcNAc-1,6-anhMurNAc-L-Ala-γ-D-Glu-DAP-D-Ala + H2O <-> N-acetyl-β-D-glucosamine(anhydrous)-N-acetylmuramate + L-alanyl-gamma-D-glutamyl-meso-diaminopimelate-D-alanine  (intracellular)
   Genes: MetaCyc_GJDL_481_MONOMER or MetaCyc_GJDL_1609_MONOMER

479. MNXR48354_i, EC 5.4.99.12
   a tRNA pseudouridine38-40 <-> a tRNA uridine38-40  (intracellular)
   Genes: MetaCyc_GJDL_948_MONOMER or MetaCyc_GJDL_1715_MONOMER

480. MNXR24096_i, EC 1.14.13.105
   H(+) + 3-isopropenyl-6-oxoheptanoate <-> 7-hydroxy-4-isopropenyl-7-methyloxepan-2-one  (intracellular)

481. MNXR20792_i
   (S)-4,5-dihydroxypentane-2,3-dione <-> (2S,4S)-2-methyl-2,4-dihydroxydihydrofuran-3-one  (intracellular)

482. MNXR20794_i
   H2O + (2S,4S)-2-methyl-2,4-dihydroxydihydrofuran-3-one <-> (2S,4S)-2-methyl-2,3,3,4-tetrahydroxytetrahydrofuran  (intracellular)

483. MNXR62621_i
   H(+) + Fe(2+) + hydrogen peroxide <-> Fe(3+) + H2O + hydroxyl  (intracellular)

484. MNXR62372_i
   H(+) + 8-oxo-dGTP <-> dGTP(3-) + hydroxyl  (intracellular)

485. MNXR62371_i
   H(+) + 8-oxo-GTP <-> GTP + hydroxyl  (intracellular)

486. MNXR22215_i
   2 Fe(2+) + 2 dioxygen <-> 2 Fe(3+) + 2 superoxide  (intracellular)

487. superoxide:superoxide oxidoreductase (MNXR4893_i), EC 1.15.1.1
   2 H(+) + 2 superoxide <-> hydrogen peroxide + dioxygen  (intracellular)
   Genes: MetaCyc_GJDL_1133_MONOMER
   KEGG R00275

488. RXN-14026
   CMP + H2O <-> cytidine + phosphate  (intracellular)
   Genes: MetaCyc_GJDL_649_MONOMER

489. MNXR63873_i, EC 2.7.7.-
   single-stranded DNA <-> a short RNA Segment  (intracellular)
   Genes: MetaCyc_GJDL_576_MONOMER or MetaCyc_GJDL_1019_MONOMER or MetaCyc_GJDL_1020_MONOMER or MetaCyc_GJDL_1402_MONOMER or MetaCyc_GJDL_1403_MONOMER or MetaCyc_GJDL_1516_MONOMER

490. MNXR36895_i, EC 3.2.1.36
   H2O + hyaluronate <-> hyaluronate β1,4 oligosaccharide  (intracellular)
   Genes: MetaCyc_GJDL_786_MONOMER or MetaCyc_GJDL_1276_MONOMER or MetaCyc_GJDL_1357_MONOMER or MetaCyc_GJDL_1492_MONOMER

491. MNXR37434_i, EC 3.2.1.35
   H2O + chondroitin sulfate <-> chondroitin sulfate disaccharide  (intracellular)
   Genes: MetaCyc_GJDL_786_MONOMER or MetaCyc_GJDL_1163_MONOMER or MetaCyc_GJDL_1276_MONOMER or MetaCyc_GJDL_1357_MONOMER or MetaCyc_GJDL_1492_MONOMER

492. MNXR37433_i, EC 3.2.1.35
   H2O + dermatan sulfate <-> dermatan sulfate disaccharide  (intracellular)
   Genes: MetaCyc_GJDL_786_MONOMER or MetaCyc_GJDL_1163_MONOMER or MetaCyc_GJDL_1276_MONOMER or MetaCyc_GJDL_1357_MONOMER or MetaCyc_GJDL_1492_MONOMER

493. MNXR36894_i, EC 3.2.1.35
   H2O + hyaluronate <-> hyaluronate  (intracellular)
   Genes: MetaCyc_GJDL_786_MONOMER or MetaCyc_GJDL_1163_MONOMER or MetaCyc_GJDL_1276_MONOMER or MetaCyc_GJDL_1357_MONOMER or MetaCyc_GJDL_1492_MONOMER

494. BIOMASS_REACTION
   glycine + L-tyrosine zwitterion + L-aspartate(1-) + L-lysinium(1+) + L-threonine zwitterion + L-isoleucine zwitterion + L-leucine zwitterion + L-valine zwitterion + L-argininium(1+) + L-asparagine zwitterion + glutamate(1-) + L-glutamine zwitterion + L-proline + L-histidine zwitterion + L-alanine zwitterion + L-serine + L-cysteine zwitterion + L-methionine zwitterion + L-phenylalanine + L-tryptophan zwitterion + AMP + GMP(3-) + CMP + UMP(2-) + dAMP + dGMP(2-) + dCMP(2-) + dTMP + glycogen + ATP -> ADP + phosphate + biomass  (biomass)

495. MNXR37935_i, EC 6.3.2.17
   a 5,10-methylene-tetrahydrofolate + ATP + L-glutamate <-> a 5,10-methylene-tetrahydrofolate + ADP + phosphate  (intracellular)
   Genes: MetaCyc_GJDL_605_MONOMER

496. Phosphoprotein phosphohydrolase (MNXR59120_i), EC 3.1.3.16
   H2O + a phosphoprotein <-> protein polypeptide chain + phosphate  (intracellular)
   Genes: MetaCyc_GJDL_1444_MONOMER
   KEGG R00164

497. ATP:protein phosphotransferase (MNXR59119_i), EC 2.7.1.13, 2.7.11.1, 2.7.11.10, 2.7.11.11, 2.7.11.12, 2.7.11.13, 2.7.11.17, 2.7.11.21, 2.7.11.22, 2.7.11.24, 2.7.11.25, 2.7.11.30, 2.7.11.8, 2.7.11.9, 2.7.12.1, 2.7.12.2
   ATP + protein polypeptide chain <-> a phosphoprotein + ADP  (intracellular)
   Genes: MetaCyc_GJDL_468_MONOMER or MetaCyc_GJDL_1443_MONOMER
   KEGG R00162

498. MNXR19827_i, EC 3.4.11.-, 3.4.11.2, 3.4.21.-
   polypeptide <-> 2 polypeptide  (intracellular)
   Genes: MetaCyc_GJDL_936_MONOMER or MetaCyc_GJDL_1951_MONOMER

499. MNXR37110_i, EC 6.3.2.17
   ATP + an N10-formyl-tetrahydrofolate + L-glutamate <-> ADP + an N10-formyl-tetrahydrofolate + phosphate  (intracellular)
   Genes: MetaCyc_GJDL_605_MONOMER